One subsystem of AGORA2 Escherichia coli FRIK1999, a genome-scale metabolic model of Escherichia coli FRIK1999, version 2.01: 20 reactions and 17 genes.

1. 1-deoxy-D-xylulose 5-phosphate synthase, EC 4.1.3.37
   Glyceraldehyde 3-phosphate + proton + Pyruvate → Carbon dioxide + 1-deoxy-D-xylulose 5-phosphate  (cytosol)
   Genes: 1005477.3.702.peg

2. 1-deoxy-D-xylulose reductoisomerase, reversible, EC 1.1.1.267
   1-deoxy-D-xylulose 5-phosphate + proton + Nicotinamide adenine dinucleotide phosphate - reduced ⇌ 2-C-methyl-D-erythritol 4-phosphate + Nicotinamide adenine dinucleotide phosphate  (cytosol)
   Genes: BF05_RS23980 or WP_000811924.1

3. 2-C-methyl-D-erythritol 4-phosphate cytidylyltransferase, EC 2.7.7.60
   2-C-methyl-D-erythritol 4-phosphate + CTP + proton → 4-(cytidine 5-diphospho)-2-C-methyl-D-erythritol + Diphosphate  (cytosol)
   Genes: WP_000246158.1 or BF05_RS08270

4. 4-(cytidine 5-diphospho)-2-C-methyl-D-erythritol kinase, EC 2.7.1.148
   4-(cytidine 5-diphospho)-2-C-methyl-D-erythritol + ATP → 2-phospho-4-(cytidine 5-diphospho)-2-C-methyl-D-erythritol + ADP + proton  (cytosol)
   Genes: BF05_RS16835

5. 2-C-methyl-D-erythritol 2,4-cyclodiphosphate synthase, EC 4.6.1.12
   2-phospho-4-(cytidine 5-diphospho)-2-C-methyl-D-erythritol → 2-C-methyl-D-erythritol 2,4-cyclodiphosphate + CMP  (cytosol)
   Genes: BF05_RS08275 or WP_001219242.1

6. 2C-methyl-D-erythritol 2,4 cyclodiphosphate dehydratase, EC 1.17.7.1
   2-C-methyl-D-erythritol 2,4-cyclodiphosphate + Nicotinamide adenine dinucleotide - reduced → 1-hydroxy-2-methyl-2-(E)-butenyl 4-diphosphate + Water + Nicotinamide adenine dinucleotide  (cytosol)
   Genes: BF05_RS09270

7. 1-hydroxy-2-methyl-2-(E)-butenyl 4-diphosphate reductase (dmpp), EC 1.17.1.2
   1-hydroxy-2-methyl-2-(E)-butenyl 4-diphosphate + proton + Nicotinamide adenine dinucleotide - reduced → Dimethylallyl diphosphate + Water + Nicotinamide adenine dinucleotide  (cytosol)
   Genes: WP_001166395.1 or BF05_RS24675

8. Dimethylallyl-diphosphate:aspulvinone-E dimethylallyltransferase
   Aspulvinone E + 2 Dimethylallyl diphosphate ⇌ Aspulvinone H + 2 Diphosphate  (cytosol)
   Genes: BF05_RS01690

9. 4-hydroxy-3-methylbut-2-enyl diphosphate reductase (NADP), reversible, EC 1.17.1.2
   1-hydroxy-2-methyl-2-(E)-butenyl 4-diphosphate + proton + Nicotinamide adenine dinucleotide phosphate - reduced ⇌ Dimethylallyl diphosphate + Water + Nicotinamide adenine dinucleotide phosphate  (cytosol)
   Genes: BF05_RS24675 or WP_001166395.1

10. dimethylallyl-diphosphate:leachianone-G 2-dimethylallyltransferase
   Dimethylallyl diphosphate + Leachianone G ⇌ Diphosphate + Sophoraflavanone G  (cytosol)
   Genes: BF05_RS00955

11. dimethylallyl-diphosphate:naringenin 8-dimethylallyltransferase
   Dimethylallyl diphosphate + Naringenin ⇌ Flavaprenin + Diphosphate  (cytosol)
   Genes: BF05_RS02255

12. 1-hydroxy-2-methyl-2-(E)-butenyl 4-diphosphate reductase (ipdp), EC 1.17.1.2
   1-hydroxy-2-methyl-2-(E)-butenyl 4-diphosphate + proton + Nicotinamide adenine dinucleotide - reduced → Water + Isopentenyl diphosphate + Nicotinamide adenine dinucleotide  (cytosol)
   Genes: BF05_RS24675 or WP_001166395.1

13. geranylgeranyltranstransferase, EC 2.5.1.81
   2-trans,6-trans,10-trans-geranylgeranyl diphosphate(3-) + Isopentenyl diphosphate → all-trans-Pentaprenyl diphosphate + Diphosphate  (cytosol)
   Genes: BF05_RS06055 or WP_001047341.1

14. trans-pentaprenyltranstransferase, EC 2.5.1.90
   Isopentenyl diphosphate + all-trans-Pentaprenyl diphosphate → all-trans-Hexaprenyl diphosphate + Diphosphate  (cytosol)
   Genes: WP_001047341.1 or BF05_RS06055

15. trans-hexaprenyltranstransferase, EC 2.5.1.30
   all-trans-Hexaprenyl diphosphate + Isopentenyl diphosphate → all-trans-Heptaprenyl diphosphate + Diphosphate  (cytosol)
   Genes: BF05_RS06055 or WP_001047341.1

16. all-trans-Heptaprenyltransferase, EC 2.5.1.90
   all-trans-Heptaprenyl diphosphate + Isopentenyl diphosphate → all-trans-Octaprenyl diphosphate + Diphosphate  (cytosol)
   Genes: BF05_RS06055 or WP_001047341.1

17. prenyl transferase, EC 2.5.1.30
   Farnesyl diphosphate + 4 Isopentenyl diphosphate → all-trans-Heptaprenyl diphosphate + 4 Diphosphate  (cytosol)

18. isopentenyl-diphosphateNAD(P)+ oxidoreductase, EC 1.17.1.2
   1-hydroxy-2-methyl-2-(E)-butenyl 4-diphosphate + proton + Nicotinamide adenine dinucleotide phosphate - reduced → Water + Isopentenyl diphosphate + Nicotinamide adenine dinucleotide phosphate  (cytosol)
   Genes: BF05_RS24675 or WP_001166395.1

19. S-prenyl-L-cysteine:oxygen oxidoreductase
   Water + O2 + Prenyl-L-cysteine → L-cysteine + Hydrogen peroxide + Prenal  (cytosol)
   Genes: WP_001301936.1

20. solanesyl-diphosphate:4-hydroxybenzoate nonaprenyltransferase
   4-hydroxybenzoate + all-trans-Nonaprenyl diphosphate; solanesyl diphosphate ⇌ Nonaprenyl-4-hydroxybenzoate + Diphosphate  (cytosol)
   Genes: BF05_RS01690

Subsystem: Terpenoid backbone biosynthesis